One subsystem of Gut microbiome atlas model msp_1311, a genome-scale metabolic model of Methanosphaera stadtmanae (metagenomic species pangenome msp_1311): 3 reactions.
The model file names no subsystems; reactions are grouped by the subsystem or pathway that their identifiers have in BiGG, VMH, KEGG or MetaCyc, so a group may be only a fragment of its pathway.

- UDP-glucose ⇌ UDP-galactose in the cytosol. UDPglucose 4-epimerase (EC 5.1.3.2), no gene assigned.
- UDP-galactose ⇌ UDP-D-galacto-1,4-furanose in the cytosol. UDP-D-galactopyranose furanomutase (EC 5.4.99.9), no gene assigned.
- H2O + Sucrose → D-Glucose + D-Fructose in the cytosol. alpha-D-Glucoside glucohydrolase (EC 3.2.1.20, 3.2.1.26, 3.2.1.48), no gene assigned.

Subsystem: Galactose metabolism